One subsystem of 28110.68 (emmamglass/ProbioticsAndWomensHealth), a genome-scale metabolic model of Francisella philomiragia: 4 reactions and 5 genes.
The model file names no subsystems; reactions are grouped by the subsystem or pathway that their identifiers have in BiGG, VMH, KEGG or MetaCyc, so a group may be only a fragment of its pathway.
Identifiers like fph:Fphi_0091 are KEGG genes, often of other species, which seem to stand in for this genome's matching genes.

1. Glutamate Racemase, EC 5.1.1.3
   L-Glutamate ⇌ D-Glutamate  (cytosol)
   Genes: fph:Fphi_0091

2. UDP-N-acetylmuramoyl-L-alanine:D-glutamate ligase(ADP-forming), EC 6.3.2.9
   UDP-N-acetylmuramoyl-L-alanine + ATP + D-Glutamate → UDP-N-acetylmuramoyl-L-alanyl-D-glutamate + ADP + Phosphate + H+  (cytosol)
   Genes: fpt:BZ13_1775

3. UDP-N-acetylmuramate:L-alanine ligase (ADP-forming), EC 6.3.2.8
   ATP + L-Alanine + UDP-MurNAc → ADP + Phosphate + H+ + UDP-N-acetylmuramoyl-L-alanine  (cytosol)
   Genes: fpm:LA56_1418 or ceu:A7L45_15570

4. D-Glutamine amidohydrolase, EC 3.5.1.2, 3.5.1.35, 3.5.1.38
   D-Glutamine + H2O → NH3 + D-Glutamate  (cytosol)
   Genes: fpj:LA02_629

Genes: fpt:BZ13_1775, fph:Fphi_0091, fpm:LA56_1418, ceu:A7L45_15570, fpj:LA02_629

Subsystem: D-Glutamine and D-glutamate metabolism